One subsystem of AGORA2 Helicobacter pylori PeCan18, a genome-scale metabolic model of Helicobacter pylori PeCan18, version 2.01: 99 reactions and 6 genes.
Reactions are grouped by the subsystem they have in other AGORA2 strains.

1. 2-methylpropionyl-ACPmalonyl-[acyl-carrier-protein] C-acyltransferase (decarboxylating), EC 2.3.1.41
   2-methylpropionyl-ACP,isobutyryl-ACP + proton + Malonyl-[acyl-carrier protein] => 4-methyl-3-oxo-pentanoyl-ACP + acyl carrier protein + Carbon dioxide  (cytoplasm)
   Genes: HPPC18_RS02670 and HPPC18_RS01005

2. 4-methyl-3-oxo-pentanoyl-ACPNADP+ oxidoreductase, EC 1.1.1.100
   4-methyl-3-oxo-pentanoyl-ACP + proton + Nicotinamide adenine dinucleotide phosphate - reduced <=> 4-methyl-3-hydroxy-pentanoyl-ACP + Nicotinamide adenine dinucleotide phosphate  (cytoplasm)
   Genes: HPPC18_RS02680 or HPPC18_RS02145

3. 3-methylbutanoyl-ACPmalonyl-[acyl-carrier-protein] C-acyltransferase (decarboxylating), EC 2.3.1.41
   3-methylbutanoyl-ACP,isovaleryl-ACP + proton + Malonyl-[acyl-carrier protein] => 5-methyl-3-oxo-hexanoyl-ACP + acyl carrier protein + Carbon dioxide  (cytoplasm)
   Genes: HPPC18_RS01005 and HPPC18_RS02670

4. 5-methyl-3-oxo-hexanoyl-ACPNADP+ oxidoreductase, EC 1.1.1.100
   5-methyl-3-oxo-hexanoyl-ACP + proton + Nicotinamide adenine dinucleotide phosphate - reduced <=> 5-methyl-3-hydroxy-hexanoyl-ACP + Nicotinamide adenine dinucleotide phosphate  (cytoplasm)
   Genes: HPPC18_RS02680 or HPPC18_RS02145

5. 5-methyl-3-hydroxy-hexanoyl-ACP hydro-lyase, EC 4.2.1.59
   5-methyl-3-hydroxy-hexanoyl-ACP => 5-methyl-trans-hex-2-enoyl-ACP + Water  (cytoplasm)

6. 5-methyl-trans-hex-2-enoyl-ACPNAD+ oxidoreductase (A-specific), EC 1.3.1.9
   5-methyl-trans-hex-2-enoyl-ACP + proton + Nicotinamide adenine dinucleotide - reduced => 5-methyl-hexanoyl-ACP + Nicotinamide adenine dinucleotide  (cytoplasm)
   Genes: HPPC18_RS00970

7. 5-methyl-hexanoyl-ACPmalonyl-[acyl-carrier-protein] C-acyltransferase (decarboxylating), EC 2.3.1.41
   5-methyl-hexanoyl-ACP + proton + Malonyl-[acyl-carrier protein] => 7-methyl-3-oxo-octanoyl-ACP + acyl carrier protein + Carbon dioxide  (cytoplasm)
   Genes: HPPC18_RS01005 and HPPC18_RS02670

8. 7-methyl-3-oxo-octanoyl-ACPNADP+ oxidoreductase, EC 1.1.1.100
   7-methyl-3-oxo-octanoyl-ACP + proton + Nicotinamide adenine dinucleotide phosphate - reduced <=> 7-methyl-3-hydroxy-octanoyl-ACP + Nicotinamide adenine dinucleotide phosphate  (cytoplasm)
   Genes: HPPC18_RS02680 or HPPC18_RS02145

9. 7-methyl-3-hydroxy-octanoyl-ACP hydro-lyase, EC 4.2.1.59
   7-methyl-3-hydroxy-octanoyl-ACP => 7-methyl-trans-oct-2-enoyl-ACP + Water  (cytoplasm)

10. 7-methyl-trans-oct-2-enoyl-ACPNAD+ oxidoreductase (A-specific), EC 1.3.1.9
   7-methyl-trans-oct-2-enoyl-ACP + proton + Nicotinamide adenine dinucleotide - reduced => 7-methyl-octanoyl-ACP + Nicotinamide adenine dinucleotide  (cytoplasm)
   Genes: HPPC18_RS00970

11. 7-methyl-octanoyl-ACPmalonyl-[acyl-carrier-protein] C-acyltransferase (decarboxylating), EC 2.3.1.41
   7-methyl-octanoyl-ACP + proton + Malonyl-[acyl-carrier protein] => 9-methyl-3-oxo-decanoyl-ACP + acyl carrier protein + Carbon dioxide  (cytoplasm)
   Genes: HPPC18_RS02670 and HPPC18_RS01005

12. 9-methyl-3-oxo-decanoyl-ACPNADP+ oxidoreductase, EC 1.1.1.100
   9-methyl-3-oxo-decanoyl-ACP + proton + Nicotinamide adenine dinucleotide phosphate - reduced <=> 9-methyl-3-hydroxy-decanoyl-ACP + Nicotinamide adenine dinucleotide phosphate  (cytoplasm)
   Genes: HPPC18_RS02145 or HPPC18_RS02680

13. 9-methyl-3-hydroxy-decanoyl-ACP hydro-lyase, EC 4.2.1.59
   9-methyl-3-hydroxy-decanoyl-ACP => 9-methyl-trans-dec-2-enoyl-ACP + Water  (cytoplasm)

14. 9-methyl-trans-dec-2-enoyl-ACPNAD+ oxidoreductase (A-specific), EC 1.3.1.9
   9-methyl-trans-dec-2-enoyl-ACP + proton + Nicotinamide adenine dinucleotide - reduced => 9-methyl-decanoyl-ACP + Nicotinamide adenine dinucleotide  (cytoplasm)
   Genes: HPPC18_RS00970

15. 9-methyl-decanoyl-ACPmalonyl-[acyl-carrier-protein] C-acyltransferase (decarboxylating), EC 2.3.1.41
   9-methyl-decanoyl-ACP + proton + Malonyl-[acyl-carrier protein] => 11-methyl-3-oxo-dodecanoyl-ACP + acyl carrier protein + Carbon dioxide  (cytoplasm)
   Genes: HPPC18_RS01005 and HPPC18_RS02670

16. 11-methyl-3-oxo-dodecanoyl-ACPNADP+ oxidoreductase, EC 1.1.1.100
   11-methyl-3-oxo-dodecanoyl-ACP + proton + Nicotinamide adenine dinucleotide phosphate - reduced <=> 11-methyl-3-hydroxy-dodecanoyl-ACP + Nicotinamide adenine dinucleotide phosphate  (cytoplasm)
   Genes: HPPC18_RS02680 or HPPC18_RS02145

17. 11-methyl-3-hydroxy-dodecanoyl-ACP hydro-lyase, EC 4.2.1.59
   11-methyl-3-hydroxy-dodecanoyl-ACP => 11-methyl-trans-dodec-2-enoyl-ACP + Water  (cytoplasm)

18. 11-methyl-trans-dodec-2-enoyl-ACPNAD+ oxidoreductase (A-specific), EC 1.3.1.9
   11-methyl-trans-dodec-2-enoyl-ACP + proton + Nicotinamide adenine dinucleotide - reduced => 11-methyl-dodecanoyl-ACP + Nicotinamide adenine dinucleotide  (cytoplasm)
   Genes: HPPC18_RS00970

19. 11-methyl-dodecanoyl-ACPmalonyl-[acyl-carrier-protein] C-acyltransferase (decarboxylating), EC 2.3.1.41
   11-methyl-dodecanoyl-ACP + proton + Malonyl-[acyl-carrier protein] => 13-methyl-3-oxo-tetra-decanoyl-ACP + acyl carrier protein + Carbon dioxide  (cytoplasm)
   Genes: HPPC18_RS02670 and HPPC18_RS01005

20. 13-methyl-3-oxo-tetra-decanoyl-ACPNADP+ oxidoreductase, EC 1.1.1.100
   13-methyl-3-oxo-tetra-decanoyl-ACP + proton + Nicotinamide adenine dinucleotide phosphate - reduced <=> 13-methyl-3-hydroxy-tetra-decanoyl-ACP + Nicotinamide adenine dinucleotide phosphate  (cytoplasm)
   Genes: HPPC18_RS02680 or HPPC18_RS02145

21. 13-methyl-3-hydroxy-tetra-decanoyl-ACP hydro-lyase, EC 4.2.1.59
   13-methyl-3-hydroxy-tetra-decanoyl-ACP => 13-methyl-trans-tetra-dec-2-enoyl-ACP + Water  (cytoplasm)

22. 13-methyl-trans-tetra-dec-2-enoyl-ACPNAD+ oxidoreductase (A-specific), EC 1.3.1.9
   13-methyl-trans-tetra-dec-2-enoyl-ACP + proton + Nicotinamide adenine dinucleotide - reduced => 13-methyl-tetra-decanoyl-ACP + Nicotinamide adenine dinucleotide  (cytoplasm)
   Genes: HPPC18_RS00970

23. 13-methyl-tetra-decanoyl-ACPmalonyl-[acyl-carrier-protein] C-acyltransferase (decarboxylating), EC 2.3.1.41
   13-methyl-tetra-decanoyl-ACP + proton + Malonyl-[acyl-carrier protein] => 15-methyl-3-oxo-hexa-decanoyl-ACP + acyl carrier protein + Carbon dioxide  (cytoplasm)
   Genes: HPPC18_RS02670 and HPPC18_RS01005

24. 15-methyl-3-oxo-hexa-decanoyl-ACPNADP+ oxidoreductase, EC 1.1.1.100
   15-methyl-3-oxo-hexa-decanoyl-ACP + proton + Nicotinamide adenine dinucleotide phosphate - reduced <=> 15-methyl-3-hydroxy-hexa-decanoyl-ACP + Nicotinamide adenine dinucleotide phosphate  (cytoplasm)
   Genes: HPPC18_RS02680 or HPPC18_RS02145

25. 15-methyl-3-hydroxy-hexa-decanoyl-ACP hydro-lyase, EC 4.2.1.59
   15-methyl-3-hydroxy-hexa-decanoyl-ACP => 15-methyl-trans-hexa-dec-2-enoyl-ACP + Water  (cytoplasm)

26. 15-methyl-trans-hexa-dec-2-enoyl-ACPNAD+ oxidoreductase (A-specific), EC 1.3.1.9
   15-methyl-trans-hexa-dec-2-enoyl-ACP + proton + Nicotinamide adenine dinucleotide - reduced => 15-methyl-hexa-decanoyl-ACP + Nicotinamide adenine dinucleotide  (cytoplasm)
   Genes: HPPC18_RS00970

27. 4-methyl-3-oxo-hexanoyl-ACPmalonyl-[acyl-carrier-protein] C-acyltransferase (decarboxylating), EC 2.3.1.41
   2-methylbutanoyl-ACP,2-methylbutyryl-ACP + proton + Malonyl-[acyl-carrier protein] => 4-methyl-3-oxo-hexanoyl-ACP + acyl carrier protein + Carbon dioxide  (cytoplasm)
   Genes: HPPC18_RS02670 and HPPC18_RS01005

28. 4-methyl-3-oxo-hexanoyl-ACPNADP+ oxidoreductase, EC 1.1.1.100
   4-methyl-3-oxo-hexanoyl-ACP + proton + Nicotinamide adenine dinucleotide phosphate - reduced <=> 4-methyl-3-hydroxy-hexanoyl-ACP + Nicotinamide adenine dinucleotide phosphate  (cytoplasm)
   Genes: HPPC18_RS02680 or HPPC18_RS02145

29. 4-methyl-3-hydroxy-hexanoyl-ACP hydro-lyase, EC 4.2.1.59
   4-methyl-3-hydroxy-hexanoyl-ACP => 4-methyl-trans-hex-2-enoyl-ACP + Water  (cytoplasm)

30. 4-methyl-trans-hex-2-enoyl-ACPNAD+ oxidoreductase (A-specific), EC 1.3.1.9
   4-methyl-trans-hex-2-enoyl-ACP + proton + Nicotinamide adenine dinucleotide - reduced => 4-methyl-hexanoyl-ACP + Nicotinamide adenine dinucleotide  (cytoplasm)
   Genes: HPPC18_RS00970

31. 4-methyl-hexanoyl-ACPmalonyl-[acyl-carrier-protein] C-acyltransferase (decarboxylating), EC 2.3.1.41
   4-methyl-hexanoyl-ACP + proton + Malonyl-[acyl-carrier protein] => 6-methyl-3-oxo-octanoyl-ACP + acyl carrier protein + Carbon dioxide  (cytoplasm)
   Genes: HPPC18_RS02670 and HPPC18_RS01005

32. 6-methyl-3-oxo-octanoyl-ACPNADP+ oxidoreductase, EC 1.1.1.100
   6-methyl-3-oxo-octanoyl-ACP + proton + Nicotinamide adenine dinucleotide phosphate - reduced <=> 6-methyl-3-hydroxy-octanoyl-ACP + Nicotinamide adenine dinucleotide phosphate  (cytoplasm)
   Genes: HPPC18_RS02680 or HPPC18_RS02145

33. 6-methyl-3-hydroxy-octanoyl-ACP hydro-lyase, EC 4.2.1.59
   6-methyl-3-hydroxy-octanoyl-ACP => 6-methyl-trans-oct-2-enoyl-ACP + Water  (cytoplasm)

34. 6-methyl-trans-oct-2-enoyl-ACPNAD+ oxidoreductase (A-specific), EC 1.3.1.9
   6-methyl-trans-oct-2-enoyl-ACP + proton + Nicotinamide adenine dinucleotide - reduced => 6-methyl-octanoyl-ACP + Nicotinamide adenine dinucleotide  (cytoplasm)
   Genes: HPPC18_RS00970

35. 6-methyl-octanoyl-ACPmalonyl-[acyl-carrier-protein] C-acyltransferase (decarboxylating), EC 2.3.1.41
   6-methyl-octanoyl-ACP + proton + Malonyl-[acyl-carrier protein] => 8-methyl-3-oxo-decanoyl-ACP + acyl carrier protein + Carbon dioxide  (cytoplasm)
   Genes: HPPC18_RS02670 and HPPC18_RS01005

36. 8-methyl-3-oxo-decanoyl-ACPNADP+ oxidoreductase, EC 1.1.1.100
   8-methyl-3-oxo-decanoyl-ACP + proton + Nicotinamide adenine dinucleotide phosphate - reduced <=> 8-methyl-3-hydroxy-decanoyl-ACP + Nicotinamide adenine dinucleotide phosphate  (cytoplasm)
   Genes: HPPC18_RS02680 or HPPC18_RS02145

37. 8-methyl-3-hydroxy-decanoyl-ACP hydro-lyase, EC 4.2.1.59
   8-methyl-3-hydroxy-decanoyl-ACP => 8-methyl-trans-dec-2-enoyl-ACP + Water  (cytoplasm)

38. 8-methyl-trans-dec-2-enoyl-ACPNAD+ oxidoreductase (A-specific), EC 1.3.1.9
   8-methyl-trans-dec-2-enoyl-ACP + proton + Nicotinamide adenine dinucleotide - reduced => 8-methyl-decanoyl-ACP + Nicotinamide adenine dinucleotide  (cytoplasm)
   Genes: HPPC18_RS00970

39. 8-methyl-decanoyl-ACPmalonyl-[acyl-carrier-protein] C-acyltransferase (decarboxylating), EC 2.3.1.41
   8-methyl-decanoyl-ACP + proton + Malonyl-[acyl-carrier protein] => 10-methyl-3-oxo-dodecanoyl-ACP + acyl carrier protein + Carbon dioxide  (cytoplasm)
   Genes: HPPC18_RS02670 and HPPC18_RS01005

40. 10-methyl-3-oxo-dodecanoyl-ACPNADP+ oxidoreductase, EC 1.1.1.100
   10-methyl-3-oxo-dodecanoyl-ACP + proton + Nicotinamide adenine dinucleotide phosphate - reduced <=> 10-methyl-3-hydroxy-dodecanoyl-ACP + Nicotinamide adenine dinucleotide phosphate  (cytoplasm)
   Genes: HPPC18_RS02680 or HPPC18_RS02145

41. 10-methyl-3-hydroxy-dodecanoyl-ACP hydro-lyase, EC 4.2.1.59
   10-methyl-3-hydroxy-dodecanoyl-ACP => 10-methyl-trans-dodec-2-enoyl-ACP + Water  (cytoplasm)

42. 10-methyl-trans-dodec-2-enoyl-ACPNAD+ oxidoreductase (A-specific), EC 1.3.1.9
   10-methyl-trans-dodec-2-enoyl-ACP + proton + Nicotinamide adenine dinucleotide - reduced => 10-methyl-dodecanoyl-ACP + Nicotinamide adenine dinucleotide  (cytoplasm)
   Genes: HPPC18_RS00970

43. 10-methyl-dodecanoyl-ACPmalonyl-[acyl-carrier-protein] C-acyltransferase (decarboxylating), EC 2.3.1.41
   10-methyl-dodecanoyl-ACP + proton + Malonyl-[acyl-carrier protein] => 12-methyl-3-oxo-tetra-decanoyl-ACP + acyl carrier protein + Carbon dioxide  (cytoplasm)
   Genes: HPPC18_RS01005 and HPPC18_RS02670

44. 12-methyl-3-oxo-tetra-decanoyl-ACPNADP+ oxidoreductase, EC 1.1.1.100
   12-methyl-3-oxo-tetra-decanoyl-ACP + proton + Nicotinamide adenine dinucleotide phosphate - reduced <=> 12-methyl-3-hydroxy-tetra-decanoyl-ACP + Nicotinamide adenine dinucleotide phosphate  (cytoplasm)
   Genes: HPPC18_RS02145 or HPPC18_RS02680

45. 12-methyl-3-hydroxy-tetra-decanoyl-ACP hydro-lyase, EC 4.2.1.59
   12-methyl-3-hydroxy-tetra-decanoyl-ACP => 12-methyl-trans-tetra-dec-2-enoyl-ACP + Water  (cytoplasm)

46. 12-methyl-trans-tetra-dec-2-enoyl-ACPNAD+ oxidoreductase (A-specific), EC 1.3.1.9
   12-methyl-trans-tetra-dec-2-enoyl-ACP + proton + Nicotinamide adenine dinucleotide - reduced => 12-methyl-tetra-decanoyl-ACP + Nicotinamide adenine dinucleotide  (cytoplasm)
   Genes: HPPC18_RS00970

47. 12-methyl-tetra-decanoyl-ACPmalonyl-[acyl-carrier-protein] C-acyltransferase (decarboxylating), EC 2.3.1.41
   12-methyl-tetra-decanoyl-ACP + proton + Malonyl-[acyl-carrier protein] => 14-methyl-3-oxo-hexa-decanoyl-ACP + acyl carrier protein + Carbon dioxide  (cytoplasm)
   Genes: HPPC18_RS01005 and HPPC18_RS02670

48. 14-methyl-3-oxo-hexa-decanoyl-ACPNADP+ oxidoreductase, EC 1.1.1.100
   14-methyl-3-oxo-hexa-decanoyl-ACP + proton + Nicotinamide adenine dinucleotide phosphate - reduced <=> 14-methyl-3-hydroxy-hexa-decanoyl-ACP + Nicotinamide adenine dinucleotide phosphate  (cytoplasm)
   Genes: HPPC18_RS02680 or HPPC18_RS02145

49. 14-methyl-3-hydroxy-hexa-decanoyl-ACP hydro-lyase, EC 4.2.1.59
   14-methyl-3-hydroxy-hexa-decanoyl-ACP => 14-methyl-trans-hexa-dec-2-enoyl-ACP + Water  (cytoplasm)

50. 14-methyl-trans-hexa-dec-2-enoyl-ACPNAD+ oxidoreductase (A-specific), EC 1.3.1.9
   14-methyl-trans-hexa-dec-2-enoyl-ACP + proton + Nicotinamide adenine dinucleotide - reduced => 14-methyl-hexa-decanoyl-ACP + Nicotinamide adenine dinucleotide  (cytoplasm)
   Genes: HPPC18_RS00970

51. 10-methyl-trans-undec-2-enoyl-ACPNAD+ oxidoreductase (A-specific), EC 1.3.1.9
   10-methyl-trans-undec-2-enoyl-ACP + proton + Nicotinamide adenine dinucleotide - reduced => 10-methyl-undecanoyl-ACP + Nicotinamide adenine dinucleotide  (cytoplasm)
   Genes: HPPC18_RS00970

52. 10-methyl-undecanoyl-ACPmalonyl-[acyl-carrier-protein] C-acyltransferase (decarboxylating), EC 2.3.1.41
   10-methyl-undecanoyl-ACP + proton + Malonyl-[acyl-carrier protein] => 12-methyl-3-oxo-tridecanoyl-ACP + acyl carrier protein + Carbon dioxide  (cytoplasm)
   Genes: HPPC18_RS02670 and HPPC18_RS01005

53. 12-methyl-3-oxo-tridecanoyl-ACPNADP+ oxidoreductase, EC 1.1.1.100
   12-methyl-3-oxo-tridecanoyl-ACP + proton + Nicotinamide adenine dinucleotide phosphate - reduced <=> 12-methyl-3-hydroxy-tridecanoyl-ACP + Nicotinamide adenine dinucleotide phosphate  (cytoplasm)
   Genes: HPPC18_RS02145 or HPPC18_RS02680

54. 12-methyl-trans-tridec-2-enoyl-ACPNAD+ oxidoreductase (A-specific), EC 1.3.1.9
   12-methyl-trans-tridec-2-enoyl-ACP + proton + Nicotinamide adenine dinucleotide - reduced => 12-methyl-tridecanoyl-ACP + Nicotinamide adenine dinucleotide  (cytoplasm)
   Genes: HPPC18_RS00970

55. 12-methyl-tridecanoyl-ACPmalonyl-[acyl-carrier-protein] C-acyltransferase (decarboxylating), EC 2.3.1.41
   12-methyl-tridecanoyl-ACP + proton + Malonyl-[acyl-carrier protein] => 14-methyl-3-oxo-pentadecanoyl-ACP + acyl carrier protein + Carbon dioxide  (cytoplasm)
   Genes: HPPC18_RS02670 and HPPC18_RS01005

56. 14-methyl-3-oxo-pentadecanoyl-ACPNADP+ oxidoreductase, EC 1.1.1.100
   14-methyl-3-oxo-pentadecanoyl-ACP + proton + Nicotinamide adenine dinucleotide phosphate - reduced <=> 14-methyl-3-hydroxy-pentadecanoyl-ACP + Nicotinamide adenine dinucleotide phosphate  (cytoplasm)
   Genes: HPPC18_RS02145 or HPPC18_RS02680

57. 14-methyl-trans-pentadec-2-enoyl-ACPNAD+ oxidoreductase (A-specific), EC 1.3.1.9
   14-methyl-trans-pentadec-2-enoyl-ACP + proton + Nicotinamide adenine dinucleotide - reduced => 14-methyl-pentadecanoyl-ACP + Nicotinamide adenine dinucleotide  (cytoplasm)
   Genes: HPPC18_RS00970

58. 4-methyl-trans-pent-2-enoyl-ACPNAD+ oxidoreductase (A-specific), EC 1.3.1.9
   4-methyl-trans-pent-2-enoyl-ACP + proton + Nicotinamide adenine dinucleotide - reduced => 4-methyl-pentanoyl-ACP + Nicotinamide adenine dinucleotide  (cytoplasm)
   Genes: HPPC18_RS00970

59. 4-methyl-pentanoyl-ACPmalonyl-[acyl-carrier-protein] C-acyltransferase (decarboxylating), EC 2.3.1.41
   4-methyl-pentanoyl-ACP + proton + Malonyl-[acyl-carrier protein] => 6-methyl-3-oxo-heptanoyl-ACP + acyl carrier protein + Carbon dioxide  (cytoplasm)
   Genes: HPPC18_RS01005 and HPPC18_RS02670

60. 6-methyl-3-oxo-heptanoyl-ACPNADP+ oxidoreductase, EC 1.1.1.100
   6-methyl-3-oxo-heptanoyl-ACP + proton + Nicotinamide adenine dinucleotide phosphate - reduced <=> 6-methyl-3-hydroxy-heptanoyl-ACP + Nicotinamide adenine dinucleotide phosphate  (cytoplasm)
   Genes: HPPC18_RS02145 or HPPC18_RS02680

61. 6-methyl-trans-hept-2-enoyl-ACPNAD+ oxidoreductase (A-specific), EC 1.3.1.9
   6-methyl-trans-hept-2-enoyl-ACP + proton + Nicotinamide adenine dinucleotide - reduced => 6-methyl-heptanoyl-ACP + Nicotinamide adenine dinucleotide  (cytoplasm)
   Genes: HPPC18_RS00970

62. 6-methyl-heptanoyl-ACPmalonyl-[acyl-carrier-protein] C-acyltransferase (decarboxylating), EC 2.3.1.41
   6-methyl-heptanoyl-ACP + proton + Malonyl-[acyl-carrier protein] => 8-methyl-3-oxo-nonanoyl-ACP + acyl carrier protein + Carbon dioxide  (cytoplasm)
   Genes: HPPC18_RS02670 and HPPC18_RS01005

63. 8-methyl-3-oxo-nonanoyl-ACPNADP+ oxidoreductase, EC 1.1.1.100
   8-methyl-3-oxo-nonanoyl-ACP + proton + Nicotinamide adenine dinucleotide phosphate - reduced <=> 8-methyl-3-hydroxy-nonanoyl-ACP + Nicotinamide adenine dinucleotide phosphate  (cytoplasm)
   Genes: HPPC18_RS02145 or HPPC18_RS02680

64. 8-methyl-trans-non-2-enoyl-ACPNAD+ oxidoreductase (A-specific), EC 1.3.1.9
   8-methyl-trans-non-2-enoyl-ACP + proton + Nicotinamide adenine dinucleotide - reduced => 8-methyl-nonanoyl-ACP + Nicotinamide adenine dinucleotide  (cytoplasm)
   Genes: HPPC18_RS00970

65. 8-methyl-nonanoyl-ACPmalonyl-[acyl-carrier-protein] C-acyltransferase (decarboxylating), EC 2.3.1.41
   8-methyl-nonanoyl-ACP + proton + Malonyl-[acyl-carrier protein] => 10-methyl-3-oxo-undecanoyl-ACP + acyl carrier protein + Carbon dioxide  (cytoplasm)
   Genes: HPPC18_RS02670 and HPPC18_RS01005

66. 10-methyl-3-oxo-undecanoyl-ACPNADP+ oxidoreductase, EC 1.1.1.100
   10-methyl-3-oxo-undecanoyl-ACP + proton + Nicotinamide adenine dinucleotide phosphate - reduced <=> 10-methyl-3-hydroxy-undecanoyl-ACP + Nicotinamide adenine dinucleotide phosphate  (cytoplasm)
   Genes: HPPC18_RS02680 or HPPC18_RS02145

67. beta-ketoacyl-ACP synthase, EC 2.3.1.41
   Acetyl-ACP + proton + Malonyl-[acyl-carrier protein] => acyl carrier protein + Acetoacetyl-ACP + Carbon dioxide  (cytoplasm)
   Genes: HPPC18_RS02670 and HPPC18_RS01005

68. 3-oxoacyl-[acyl-carrier-protein] reductase (n-C4:0), EC 1.1.1.100
   Acetoacetyl-ACP + proton + Nicotinamide adenine dinucleotide phosphate - reduced <=> (3R)-3-Hydroxyacyl-[acyl-carrier protein] + Nicotinamide adenine dinucleotide phosphate  (cytoplasm)
   Genes: HPPC18_RS02680 or HPPC18_RS02145 or WP_001160879.1

69. 3-hydroxyacyl-[acyl-carrier-protein] dehydratase (n-C4:0), EC 4.2.1.59
   (3R)-3-Hydroxyacyl-[acyl-carrier protein] => But-2-enoyl-[acyl-carrier protein] + Water  (cytoplasm)

70. enoyl-[acyl-carrier-protein] reductase (NADH) (n-C4:0), EC 1.3.1.9
   But-2-enoyl-[acyl-carrier protein] + proton + Nicotinamide adenine dinucleotide - reduced => Butyryl-ACP (n-C4:0ACP) + Nicotinamide adenine dinucleotide  (cytoplasm)
   Genes: HPPC18_RS00970

71. 3-oxoacyl-[acyl-carrier-protein] synthase (n-C6:0), EC 2.3.1.41
   Butyryl-ACP (n-C4:0ACP) + proton + Malonyl-[acyl-carrier protein] => 3-Oxohexanoyl-[acyl-carrier protein] + acyl carrier protein + Carbon dioxide  (cytoplasm)
   Genes: HPPC18_RS01005 and HPPC18_RS02670

72. 3-oxoacyl-[acyl-carrier-protein] reductase (n-C6:0), EC 1.1.1.100
   3-Oxohexanoyl-[acyl-carrier protein] + proton + Nicotinamide adenine dinucleotide phosphate - reduced <=> (R)-3-Hydroxyhexanoyl-[acyl-carrier protein] + Nicotinamide adenine dinucleotide phosphate  (cytoplasm)
   Genes: HPPC18_RS02145 or HPPC18_RS02680 or WP_001160879.1

73. 3-hydroxyacyl-[acyl-carrier-protein] dehydratase (n-C6:0), EC 4.2.1.59
   (R)-3-Hydroxyhexanoyl-[acyl-carrier protein] => Water + trans-Hex-2-enoyl-[acyl-carrier protein]  (cytoplasm)

74. enoyl-[acyl-carrier-protein] reductase (NADH) (n-C6:0), EC 1.3.1.9
   proton + Nicotinamide adenine dinucleotide - reduced + trans-Hex-2-enoyl-[acyl-carrier protein] => Hexanoyl-ACP (n-C6:0ACP) + Nicotinamide adenine dinucleotide  (cytoplasm)
   Genes: HPPC18_RS00970

75. 3-oxoacyl-[acyl-carrier-protein] synthase (n-C8:0), EC 2.3.1.41
   proton + Hexanoyl-ACP (n-C6:0ACP) + Malonyl-[acyl-carrier protein] => 3-Oxooctanoyl-[acyl-carrier protein] + acyl carrier protein + Carbon dioxide  (cytoplasm)
   Genes: HPPC18_RS01005 and HPPC18_RS02670

76. 3-oxoacyl-[acyl-carrier-protein] reductase (n-C8:0), EC 1.1.1.100
   3-Oxooctanoyl-[acyl-carrier protein] + proton + Nicotinamide adenine dinucleotide phosphate - reduced <=> (R)-3-Hydroxyoctanoyl-[acyl-carrier protein] + Nicotinamide adenine dinucleotide phosphate  (cytoplasm)
   Genes: HPPC18_RS02680 or HPPC18_RS02145 or WP_001160879.1

77. 3-hydroxyacyl-[acyl-carrier-protein] dehydratase (n-C8:0), EC 4.2.1.59
   (R)-3-Hydroxyoctanoyl-[acyl-carrier protein] => Water + trans-Oct-2-enoyl-[acyl-carrier protein]  (cytoplasm)

78. enoyl-[acyl-carrier-protein] reductase (NADH) (n-C8:0), EC 1.3.1.9
   proton + Nicotinamide adenine dinucleotide - reduced + trans-Oct-2-enoyl-[acyl-carrier protein] => Nicotinamide adenine dinucleotide + Octanoyl-ACP (n-C8:0ACP)  (cytoplasm)
   Genes: HPPC18_RS00970

79. 3-oxoacyl-[acyl-carrier-protein] synthase (n-C10:0), EC 2.3.1.41
   proton + Malonyl-[acyl-carrier protein] + Octanoyl-ACP (n-C8:0ACP) => 3-Oxodecanoyl-[acyl-carrier protein] + acyl carrier protein + Carbon dioxide  (cytoplasm)
   Genes: HPPC18_RS01005 and HPPC18_RS02670

80. 3-oxoacyl-[acyl-carrier-protein] reductase (n-C10:0), EC 1.1.1.100
   3-Oxodecanoyl-[acyl-carrier protein] + proton + Nicotinamide adenine dinucleotide phosphate - reduced <=> (R)-3-Hydroxydecanoyl-[acyl-carrier protein] + Nicotinamide adenine dinucleotide phosphate  (cytoplasm)
   Genes: HPPC18_RS02680 or HPPC18_RS02145 or WP_001160879.1

81. 3-hydroxyacyl-[acyl-carrier-protein] dehydratase (n-C10:0), EC 4.2.1.59
   (R)-3-Hydroxydecanoyl-[acyl-carrier protein] => Water + trans-Dec-2-enoyl-[acyl-carrier protein]  (cytoplasm)

82. enoyl-[acyl-carrier-protein] reductase (NADH) (n-C10:0), EC 1.3.1.9
   proton + Nicotinamide adenine dinucleotide - reduced + trans-Dec-2-enoyl-[acyl-carrier protein] => Decanoyl-ACP (n-C10:0ACP) + Nicotinamide adenine dinucleotide  (cytoplasm)
   Genes: HPPC18_RS00970

83. 3-oxoacyl-[acyl-carrier-protein] synthase (n-C12:0), EC 2.3.1.41
   Decanoyl-ACP (n-C10:0ACP) + proton + Malonyl-[acyl-carrier protein] => 3-Oxododecanoyl-[acyl-carrier protein] + acyl carrier protein + Carbon dioxide  (cytoplasm)
   Genes: HPPC18_RS02670 and HPPC18_RS01005

84. 3-oxoacyl-[acyl-carrier-protein] reductase (n-C12:0), EC 1.1.1.100
   3-Oxododecanoyl-[acyl-carrier protein] + proton + Nicotinamide adenine dinucleotide phosphate - reduced <=> (R)-3-Hydroxydodecanoyl-[acyl-carrier protein] + Nicotinamide adenine dinucleotide phosphate  (cytoplasm)
   Genes: HPPC18_RS02145 or HPPC18_RS02680 or WP_001160879.1

85. 3-hydroxyacyl-[acyl-carrier-protein] dehydratase (n-C12:0), EC 4.2.1.59
   (R)-3-Hydroxydodecanoyl-[acyl-carrier protein] => Water + trans-Dodec-2-enoyl-[acyl-carrier protein]  (cytoplasm)

86. enoyl-[acyl-carrier-protein] reductase (NADH) (n-C12:0), EC 1.3.1.9
   proton + Nicotinamide adenine dinucleotide - reduced + trans-Dodec-2-enoyl-[acyl-carrier protein] => Dodecanoyl-ACP (n-C12:0ACP) + Nicotinamide adenine dinucleotide  (cytoplasm)
   Genes: HPPC18_RS00970

87. 3-oxoacyl-[acyl-carrier-protein] synthase (n-C14:0), EC 2.3.1.41
   Dodecanoyl-ACP (n-C12:0ACP) + proton + Malonyl-[acyl-carrier protein] => 3-Oxotetradecanoyl-[acyl-carrier protein] + acyl carrier protein + Carbon dioxide  (cytoplasm)
   Genes: HPPC18_RS02670 and HPPC18_RS01005

88. 3-oxoacyl-[acyl-carrier-protein] reductase (n-C14:0), EC 1.1.1.100
   3-Oxotetradecanoyl-[acyl-carrier protein] + proton + Nicotinamide adenine dinucleotide phosphate - reduced <=> (R)-3-Hydroxytetradecanoyl-[acyl-carrier protein] + Nicotinamide adenine dinucleotide phosphate  (cytoplasm)
   Genes: HPPC18_RS02680 or HPPC18_RS02145 or WP_001160879.1

89. 3-hydroxyacyl-[acyl-carrier-protein] dehydratase (n-C14:0), EC 4.2.1.59
   (R)-3-Hydroxytetradecanoyl-[acyl-carrier protein] => Water + trans-Tetradec-2-enoyl-[acyl-carrier protein]  (cytoplasm)

90. enoyl-[acyl-carrier-protein] reductase (NADH) (n-C14:0), EC 1.3.1.9
   proton + Nicotinamide adenine dinucleotide - reduced + trans-Tetradec-2-enoyl-[acyl-carrier protein] => Myristoyl-ACP (n-C14:0ACP) + Nicotinamide adenine dinucleotide  (cytoplasm)
   Genes: HPPC18_RS00970

91. 3-oxoacyl-[acyl-carrier-protein] synthase (n-C16:0), EC 2.3.1.41
   proton + Malonyl-[acyl-carrier protein] + Myristoyl-ACP (n-C14:0ACP) => 3-Oxohexadecanoyl-[acyl-carrier protein] + acyl carrier protein + Carbon dioxide  (cytoplasm)
   Genes: HPPC18_RS02670 and HPPC18_RS01005

92. 3-oxoacyl-[acyl-carrier-protein] reductase (n-C16:0), EC 1.1.1.100
   3-Oxohexadecanoyl-[acyl-carrier protein] + proton + Nicotinamide adenine dinucleotide phosphate - reduced <=> R-3-hydroxypalmitoyl-[acyl-carrier protein] + Nicotinamide adenine dinucleotide phosphate  (cytoplasm)
   Genes: HPPC18_RS02680 or HPPC18_RS02145 or WP_001160879.1

93. 3-hydroxyacyl-[acyl-carrier-protein] dehydratase (n-C16:0), EC 4.2.1.59
   R-3-hydroxypalmitoyl-[acyl-carrier protein] => Water + trans-Hexadec-2-enoyl-[acyl-carrier protein]  (cytoplasm)

94. enoyl-[acyl-carrier-protein] reductase (NADH) (n-C16:0), EC 1.3.1.9
   proton + Nicotinamide adenine dinucleotide - reduced + trans-Hexadec-2-enoyl-[acyl-carrier protein] => Nicotinamide adenine dinucleotide + Palmitoyl-ACP (n-C16:0ACP)  (cytoplasm)
   Genes: HPPC18_RS00970

95. 3-oxoacyl-[acyl-carrier-protein] synthase (n-C18:0), EC 2.3.1.41
   proton + Malonyl-[acyl-carrier protein] + Palmitoyl-ACP (n-C16:0ACP) => 3-Oxooctadecanoyl-[acyl-carrier protein] + acyl carrier protein + Carbon dioxide  (cytoplasm)
   Genes: HPPC18_RS02670 and HPPC18_RS01005

96. 3-oxoacyl-[acyl-carrier-protein] reductase (n-C18:0), EC 1.1.1.100
   3-Oxooctadecanoyl-[acyl-carrier protein] + proton + Nicotinamide adenine dinucleotide phosphate - reduced <=> (R)-3-Hydroxyoctadecanoyl-[acyl-carrier protein] + Nicotinamide adenine dinucleotide phosphate  (cytoplasm)
   Genes: HPPC18_RS02145 or HPPC18_RS02680

97. 3-hydroxyacyl-[acyl-carrier-protein] dehydratase (n-C18:0), EC 4.2.1.59
   (R)-3-Hydroxyoctadecanoyl-[acyl-carrier protein] => Water + trans-octadec-2-enoyl-[acyl-carrier protein]  (cytoplasm)

98. enoyl-[acyl-carrier-protein] reductase (NADH) (n-C18:0), EC 1.3.1.9
   proton + Nicotinamide adenine dinucleotide - reduced + trans-octadec-2-enoyl-[acyl-carrier protein] => Nicotinamide adenine dinucleotide + Octadecanoyl-ACP (n-C18:0ACP)  (cytoplasm)
   Genes: HPPC18_RS00970

99. Fatty Acid Synthase Polyunsaturated Fatty Acid Biosynthesis, EC 2.3.1.85
   3-Oxostearoyl-ACP + proton + Nicotinamide adenine dinucleotide phosphate - reduced => 3-Hydroxystearoyl-ACP + Nicotinamide adenine dinucleotide phosphate  (cytoplasm)
   Genes: WP_001160879.1

Subsystem: Fatty acid synthesis